SRR22360842_bin.8 (ParkinsonLab/Chicken_microbiome): sucrose degradation IV (sucrose phosphorylase)
Organism: an organism or community that the file does not name
5 reactions and 1 gene.

1. alpha-D-Glucose 1-phosphate 1,6-phosphomutase, EC 5.4.2.2, 2.7.5.1
   Glucose-1-phosphate <=> D-glucose-6-phosphate  (cytosol)
   Genes: k141_86029_1495_5

2. D-Ribose 1,5-phosphomutase, EC 5.4.2.2, 2.7.5.1
   Ribose 1-phosphate <=> ribose-5-phosphate  (cytosol)
   Genes: k141_86029_1495_5

3. alpha-D-Hexose 1-phosphate 1,6-phosphomutase, EC 5.4.2.2, 2.7.5.1
   alpha-D-Hexose 1-phosphate <=> alpha-D-Hexose 6-phosphate  (cytosol)
   Genes: k141_86029_1495_5

4. alpha-D-glucose 1,6-phosphomutase, EC 5.4.2.2, 2.7.5.1
   Glucose-1-phosphate <=> beta-D-Glucose 6-phosphate  (cytosol)
   Genes: k141_86029_1495_5

5. D-Ribose 1,5-phosphomutase, EC 5.4.2.2, 2.7.5.1
   Ribose 1-phosphate <=> alpha-D-Ribose 5-phosphate  (cytosol)
   Genes: k141_86029_1495_5